# De Novo Triacylglycerol Biosynthesis TG(8:0/18:0/i-21:0) (SMP0102870, PW103910)

Organism: Mus musculus
Category: Metabolic

## Summary
A triglyceride (TG, triacylglycerol, TAG, or triacylglyceride) is an ester derived from glycerol and three fatty acids. Triglycerides are the main constituents of body fat in humans and other animals, as well as vegetable fat. They are also present in the blood to enable the bidirectional transference of adipose fat and blood glucose from the liver, and are a major component of human skin oils (Wikipedia). De novo biosynthesis of triglycerides is also known as the phosphatidic acid pathway, and it is mainly associated with the liver and adipose tissue. All membrane-localized enzymes are coloured dark green in the image. First, dihydroxyacetone phosphate (or glycerone phosphate) from glycolysis is used by the cytosolic enzyme glycerol-3-phosphate dehydrogenase [NAD(+)] to synthesize sn-glycerol 3-phosphate. Second, the mitochondrial outer membrane enzyme glycerol-3-phosphate acyltransferase esterifies an acyl-group to the sn-1 position of sn-glycerol 3-phosphate to form 1-acyl-sn-glycerol 3-phosphate (lysophosphatidic acid or LPA). The next three steps are localized to the endoplasmic reticulum membrane. The enzyme 1-acyl-sn-glycerol-3-phosphate acyltransferase converts LPA into phosphatidic acid (1,2-diacyl-sn-glycerol 3-phosphate) by esterifying an acyl-group to the sn-2 position of the glycerol backbone. Next, magnesium-dependent phosphatidate phosphatase catalyzes the conversion of phosphatidic acid into diacylglycerol. Last, the enzyme diacylglycerol O-acyltransferase synthesizes triacylglycerol from diacylglycerol and a fatty acyl-CoA.

## Proteins
Diacylglycerol O-acyltransferase 1 (Dgat1, Q9Z2A7); Glycerol-3-phosphate acyltransferase 1, mitochondrial (Gpam, Q61586); Phosphatidate phosphatase LPIN1 (Lpin1, Q91ZP3); 1-acyl-sn-glycerol-3-phosphate acyltransferase beta (Agpat2, Q8K3K7); Glycerol-3-phosphate dehydrogenase [NAD(+)], cytoplasmic (Gpd1, P13707)

## Metabolites
Coenzyme A; DG(8:0/18:0/0:0); Dihydroxyacetone phosphate; Glycerol 3-phosphate; Hydrogen Ion; Isoheneicosanoyl-CoA; LPA(8:0/0:0); NAD; NADH; Octanoyl-CoA; PA(8:0/18:0); Phosphate; Stearoyl-CoA; TG(8:0/18:0/i-21:0); Water

## Reactions and transport
1. NADH + Dihydroxyacetone phosphate + Hydrogen Ion => NAD + Glycerol 3-phosphate; catalysed by Glycerol-3-phosphate dehydrogenase [NAD(+)], cytoplasmic (Gpd1)
2. Octanoyl-CoA + Glycerol 3-phosphate => Coenzyme A + LPA(8:0/0:0); catalysed by Glycerol-3-phosphate acyltransferase 1, mitochondrial (Gpam)
3. Transport: LPA(8:0/0:0) [Mitochondrial Outer Membrane] => LPA(8:0/0:0) [Endoplasmic Reticulum Membrane]
4. LPA(8:0/0:0) + Stearoyl-CoA => Coenzyme A + PA(8:0/18:0); catalysed by 1-acyl-sn-glycerol-3-phosphate acyltransferase beta (Agpat2)
5. Water + PA(8:0/18:0) => DG(8:0/18:0/0:0) + Phosphate; catalysed by Phosphatidate phosphatase LPIN1 (Lpin1)
6. DG(8:0/18:0/0:0) + Isoheneicosanoyl-CoA => Coenzyme A + TG(8:0/18:0/i-21:0); catalysed by Diacylglycerol O-acyltransferase 1 (Dgat1)

## Linked pathways
Glycolysis via Dihydroxyacetone phosphate